even iso-branched-chain fatty acid biosynthesis in an organism or community that the file does not name
Subsystem of filtered-Reactions.tbl (DriesClose/Validation-PaRMMoSaHN), a genome-scale metabolic model of an organism or community that the file does not name. It holds 53 reactions and 9 genes.

1. L-Leucine:2-oxoglutarate aminotransferase (rxn00806_c0), EC 2.6.1.42
   2-Oxoglutarate + L-Leucine <-> L-Glutamate + 4MOP  (cytosol)
   Genes: MAHDIM_07335
   KEGG R01090; MetaNetX MNXR96229

2. L-Valine:2-oxoglutarate aminotransferase (rxn00903_c0), EC 2.6.1.42
   2-Oxoglutarate + L-Valine <-> L-Glutamate + 3-Methyl-2-oxobutanoate  (cytosol)
   Genes: MAHDIM_07335
   KEGG R01214; MetaNetX MNXR96230

3. L-Isoleucine:2-oxoglutarate aminotransferase (rxn01575_c0), EC 2.6.1.42
   2-Oxoglutarate + L-Isoleucine <-> L-Glutamate + 3MOP  (cytosol)
   Genes: MAHDIM_07335
   KEGG R02199; MetaNetX MNXR96228

4. (S)-3-methyl-2-oxopentanoate:NAD+ 2-oxidoreductase (CoA-methylbutanoylating) (rxn02269_c0), EC 1.2.1.25
   NAD + CoA + 3MOP -> CO2 + NADH + 2-Methylbutyryl-CoA  (cytosol)
   Genes: MAHDIM_00660 and MAHDIM_00665
   MetaNetX MNXR102174

5. 3-methyl-2-oxobutanoate:NAD+ oxidoreductase (CoA-mehtylpropanoylating) (rxn00899_c0), EC 1.2.1.25
   NAD + CoA + 3-Methyl-2-oxobutanoate -> CO2 + NADH + Isobutyryl-CoA  (cytosol)
   Genes: MAHDIM_00660 and MAHDIM_00665
   KEGG R01210; MetaNetX MNXR102173

6. 4-methyl-2-oxopentanoate:NAD+ oxidoreductase (CoA-mehtylpropanoylating) (rxn01207_c0), EC 1.2.1.25
   NAD + CoA + 4MOP -> CO2 + NADH + Isovaleryl-CoA  (cytosol)
   Genes: MAHDIM_00660 and MAHDIM_00665
   KEGG R01651; MetaNetX MNXR102172

7. Dodecanoyl-[acyl-carrier protein]:malonyl-CoA C-acyltransferase(decarboxylating, oxoacyl- and enoyl-reducing) (rxn05324_c0), EC 1.3.1.9
   H+ + NADH + (2E)-Dodecenoyl-[acp] -> NAD + Dodecanoyl-ACP  (cytosol)
   Genes: MAHDIM_03195 or MAHDIM_04390
   KEGG R04724; MetaNetX MNXR109080

8. dodecanoyl-[acyl-carrier-protein]:malonyl-[acyl-carrier-protein] C-acyltransferase (decarboxylating) (rxn05345_c0), EC 2.3.1.180
   H+ + Dodecanoyl-ACP + Malonyl-acyl-carrierprotein- -> CO2 + 3-oxotetradecanoyl-acp + ACP  (cytosol)
   Genes: MAHDIM_04390 or MAHDIM_04605 or MAHDIM_04625
   KEGG R04726; MetaNetX MNXR109082

9. (3R)-3-Hydroxybutanoyl-[acyl-carrier-protein] hydro-lyase (rxn05329_c0), EC 4.2.1.59, 4.2.1.58, 4.2.1.60, 4.2.1.61
   (R)-3-Hydroxybutanoyl-[acyl-carrier protein] -> H2O + But-2-enoyl-[acyl-carrier protein]  (cytosol)
   Genes: MAHDIM_03190 or MAHDIM_04635
   KEGG R04428; MetaNetX MNXR94886

10. Butyryl-[acyl-carrier protein]:malonyl-CoA C-acyltransferase(decarboxylating, oxoacyl- and enoyl-reducing) (rxn05322_c0), EC 1.3.1.9
   H+ + NADH + But-2-enoyl-[acyl-carrier protein] -> NAD + Butyryl-ACP  (cytosol)
   Genes: MAHDIM_03195 or MAHDIM_04390
   KEGG R04429; MetaNetX MNXR108883

11. butyryl-[acyl-carrier protein]:malonyl-[acyl-carrier-protein] C-acyltransferase (decarboxylating) (rxn05346_c0), EC 2.3.1.180
   H+ + Butyryl-ACP + Malonyl-acyl-carrierprotein- -> CO2 + 3-Oxohexanoyl-[acp] + ACP  (cytosol)
   Genes: MAHDIM_04390 or MAHDIM_04605 or MAHDIM_04625
   KEGG R04952; MetaNetX MNXR109245

12. Butyryl-[acyl-carrier protein]:malonyl-CoA C-acyltransferase(decarboxylating, oxoacyl- and enoyl-reducing and thioester-hydrolysing) (rxn05353_c0), EC 1.3.1.39, 1.3.1.10
   H+ + NADPH + But-2-enoyl-[acyl-carrier protein] -> NADP + Butyryl-ACP  (cytosol)
   Genes: MAHDIM_03195
   KEGG R04430; MetaNetX MNXR108884

13. 3-hydroxyacyl-[acyl-carrier-protein] dehydratase (n-C4:0) (rxn07981_c0), EC 4.2.1.59, 4.2.1.58, 4.2.1.60, 4.2.1.61
   (R)-3-Hydroxyacyl-[acyl-carrier protein] <-> H2O + But-2-enoyl-[acyl-carrier protein]  (cytosol)
   Genes: MAHDIM_03190 or MAHDIM_04635

14. (3R)-3-Hydroxybutanoyl-[acyl-carrier-protein] hydro-lyase (rxn05330_c0), EC 4.2.1.59, 4.2.1.58, 4.2.1.60, 4.2.1.61
   D-3-Hydroxyhexanoyl-[acp] <-> H2O + (2E)-Hexenoyl-[acp]  (cytosol)
   Genes: MAHDIM_03190 or MAHDIM_04390 or MAHDIM_04635
   KEGG R04954; MetaNetX MNXR94887

15. Hexanoyl-[acyl-carrier protein]:malonyl-CoA C-acyltransferase(decarboxylating, oxoacyl- and enoyl-reducing) (rxn05326_c0), EC 1.3.1.9
   H+ + NADH + (2E)-Hexenoyl-[acp] -> NAD + Hexanoyl-ACP  (cytosol)
   Genes: MAHDIM_03195 or MAHDIM_04390
   KEGG R04955; MetaNetX MNXR109246

16. hexanoyl-[acyl-carrier protein]:malonyl-[acyl-carrier-protein] C-acyltransferase (decarboxylating) (rxn05350_c0), EC 2.3.1.180
   H+ + Hexanoyl-ACP + Malonyl-acyl-carrierprotein- -> CO2 + 3-oxooctanoyl-acp + ACP  (cytosol)
   Genes: MAHDIM_04390 or MAHDIM_04605 or MAHDIM_04625
   KEGG R04957; MetaNetX MNXR109248

17. Hexanoyl-[acyl-carrier protein]:oxoacyl- and enoyl-reducing and thioester-hydrolysing) (rxn05357_c0), EC 1.3.1.10, 1.3.1.104, 1.3.1.39
   H+ + NADPH + (2E)-Hexenoyl-[acp] -> NADP + Hexanoyl-ACP  (cytosol)
   Genes: MAHDIM_03195 or MAHDIM_04390
   KEGG R04956; MetaNetX MNXR109247

18. (3R)-3-Hydroxypalmitoyl-[acyl-carrier-protein] hydro-lyase (rxn05332_c0), EC 4.2.1.59, 4.2.1.58, 4.2.1.60, 4.2.1.61
   R-3-hydroxypalmitoyl-acyl-carrierprotein- <-> H2O + (2E)-Hexadecenoyl-[acp]  (cytosol)
   Genes: MAHDIM_03190 or MAHDIM_04390 or MAHDIM_04635
   KEGG R04544; MetaNetX MNXR94881

19. Hexadecanoyl-[acyl-carrier protein]:malonyl-CoA C-acyltransferase(decarboxylating, oxoacyl- and enoyl-reducing) (rxn05328_c0), EC 1.3.1.9
   H+ + NADH + (2E)-Hexadecenoyl-[acp] -> NAD + hexadecanoyl-acp  (cytosol)
   Genes: MAHDIM_03195 or MAHDIM_04390
   KEGG R04969; MetaNetX MNXR109258

20. Hexadecanoyl-[acyl-carrier protein:malonyl-CoA C-acyltransferase(decarboxylating, oxoacyl- and enoyl-reducing and thioester-hydrolysing) (rxn05354_c0), EC 1.3.1.39, 1.3.1.10
   H+ + NADPH + (2E)-Hexadecenoyl-[acp] -> NADP + hexadecanoyl-acp  (cytosol)
   Genes: MAHDIM_03195 or MAHDIM_04390
   KEGG R04970; MetaNetX MNXR109259

21. trans hexadecenoyl-[acp] reductase (rxn08392_c0), EC 1.3.1.9
   H+ + NADH + (2E)-Hexadecenoyl-[acp] -> NAD + Palmitoyl-ACP  (cytosol)
   Genes: MAHDIM_03195

22. trans hexadecenoyl-[acp] reductase (NADPH, B-specific) (rxn08393_c0), EC 1.3.1.10, 1.3.1.104, 1.3.1.39
   H+ + NADPH + (2E)-Hexadecenoyl-[acp] <-> NADP + Palmitoyl-ACP  (cytosol)
   Genes: MAHDIM_03195

23. (3R)-3-Hydroxybutanoyl-[acyl-carrier-protein] hydro-lyase (rxn05333_c0), EC 4.2.1.59, 4.2.1.58, 4.2.1.60, 4.2.1.61
   (R)-3-Hydroxydecanoyl-[acyl-carrier protein] <-> H2O + (2E)-Decenoyl-[acp]  (cytosol)
   Genes: MAHDIM_03190 or MAHDIM_04390 or MAHDIM_04635
   KEGG R04535; MetaNetX MNXR94876

24. Decanoyl-[acyl-carrier protein]:malonyl-CoA C-acyltransferase(decarboxylating, oxoacyl- and enoyl-reducing) (rxn05327_c0), EC 1.3.1.9
   H+ + NADH + (2E)-Decenoyl-[acp] -> NAD + Decanoyl-ACP  (cytosol)
   Genes: MAHDIM_03195 or MAHDIM_04390
   KEGG R04961; MetaNetX MNXR109252

25. Decanoyl-[acyl-carrier protein]:malonyl-[acyl-carrier-protein] C-acyltransferase (decarboxylating) (rxn05348_c0), EC 2.3.1.180
   H+ + Decanoyl-ACP + Malonyl-acyl-carrierprotein- -> CO2 + 3-oxododecanoyl-acp + ACP  (cytosol)
   Genes: MAHDIM_04390 or MAHDIM_04605 or MAHDIM_04625
   KEGG R04963; MetaNetX MNXR109254

26. Decanoyl-[acyl-carrier protein]:malonyl-CoA C-acyltransferase(decarboxylating, oxoacyl- and enoyl-reducing and thioester-hydrolysing) (rxn05356_c0), EC 1.3.1.39, 1.3.1.10
   H+ + NADPH + (2E)-Decenoyl-[acp] -> NADP + Decanoyl-ACP  (cytosol)
   Genes: MAHDIM_03195 or MAHDIM_04390
   KEGG R04962; MetaNetX MNXR109253

27. (3R)-3-Hydroxybutanoyl-[acyl-carrier-protein] hydro-lyase (rxn05334_c0), EC 4.2.1.59, 4.2.1.58, 4.2.1.60, 4.2.1.61
   (R)-3-Hydroxyoctanoyl-[acyl-carrier protein] -> H2O + (2E)-Octenoyl-[acp]  (cytosol)
   Genes: MAHDIM_03190 or MAHDIM_04390 or MAHDIM_04635
   KEGG R04537; MetaNetX MNXR94888

28. Octanoyl-[acyl-carrier protein]:malonyl-CoA C-acyltransferase(decarboxylating, oxoacyl- and enoyl-reducing) (rxn05325_c0), EC 1.3.1.9
   H+ + NADH + (2E)-Octenoyl-[acp] -> NAD + Octanoyl-ACP  (cytosol)
   Genes: MAHDIM_03195 or MAHDIM_04390
   KEGG R04958; MetaNetX MNXR109249

29. Octanoyl-[acyl-carrier protein]:malonyl-[acyl-carrier-protein] C-acyltransferase (decarboxylating) (rxn05343_c0), EC 2.3.1.180
   H+ + Octanoyl-ACP + Malonyl-acyl-carrierprotein- -> CO2 + 3-oxodecanoyl-acp + ACP  (cytosol)
   Genes: MAHDIM_04390 or MAHDIM_04605 or MAHDIM_04625
   KEGG R04960; MetaNetX MNXR109251

30. Octanoyl-[acyl-carrier protein]:malonyl-CoA C-acyltransferase(decarboxylating, oxoacyl- and enoyl-reducing and thioester-hydrolysing) (rxn05352_c0), EC 1.3.1.10, 1.3.1.104, 1.3.1.39
   H+ + NADPH + (2E)-Octenoyl-[acp] -> NADP + Octanoyl-ACP  (cytosol)
   Genes: MAHDIM_03195 or MAHDIM_04390
   KEGG R04959; MetaNetX MNXR109250

31. (3R)-3-Hydroxypalmitoyl-[acyl-carrier-protein] hydro-lyase (rxn05335_c0), EC 4.2.1.59, 4.2.1.58, 4.2.1.60, 4.2.1.61
   HMA <-> H2O + (2E)-Tetradecenoyl-[acp]  (cytosol)
   Genes: MAHDIM_03190 or MAHDIM_04390 or MAHDIM_04635
   KEGG R04568; MetaNetX MNXR94879

32. Tetradecanoyl-[acyl-carrier protein]:malonyl-CoA C-acyltransferase(decarboxylating, oxoacyl- and enoyl-reducing) (rxn05323_c0), EC 1.3.1.9
   H+ + NADH + (2E)-Tetradecenoyl-[acp] -> NAD + Myristoyl-ACP  (cytosol)
   Genes: MAHDIM_03195 or MAHDIM_04390
   KEGG R04966; MetaNetX MNXR109255

33. Tetradecanoyl-[acyl-carrier protein]:malonyl-[acyl-carrier-protein] C-acyltransferase (decarboxylating) (rxn05344_c0), EC 2.3.1.180
   H+ + Myristoyl-ACP + Malonyl-acyl-carrierprotein- -> CO2 + 3-oxohexadecanoyl-acp + ACP  (cytosol)
   Genes: MAHDIM_04390 or MAHDIM_04605 or MAHDIM_04625
   KEGG R04968; MetaNetX MNXR109257

34. Tetradecanoyl-[acyl-carrier protein]:malonyl-CoA C-acyltransferase(decarboxylating, oxoacyl- and enoyl-reducing and thioester-hydrolysing) (rxn05351_c0), EC 1.3.1.39, 1.3.1.10
   H+ + NADPH + (2E)-Tetradecenoyl-[acp] -> NADP + Myristoyl-ACP  (cytosol)
   Genes: MAHDIM_03195 or MAHDIM_04390
   KEGG R04967; MetaNetX MNXR109256

35. Acyl-[acyl-carrier-protein]:malonyl-[acyl-carrier-protein] C-acyltransferase (decarboxylating) (rxn05347_c0), EC 2.3.1.180
   H+ + Malonyl-acyl-carrierprotein- + Acetyl-ACP -> CO2 + Acetoacetyl-ACP + ACP  (cytosol)
   Genes: MAHDIM_04390 or MAHDIM_04605 or MAHDIM_04625
   KEGG R04355; MetaNetX MNXR100912

36. Dodecanoyl-[acyl-carrier protein]: malonyl-CoA C-acyltransferase(decarboxylating, oxoacyl- and enoyl-reducing and thioester-hydrolysing) (rxn05355_c0), EC 1.3.1.10, 1.3.1.104, 1.3.1.39
   H+ + NADPH + (2E)-Dodecenoyl-[acp] -> NADP + Dodecanoyl-ACP  (cytosol)
   Genes: MAHDIM_03195 or MAHDIM_04390
   KEGG R04725; MetaNetX MNXR109081

37. acyl-[acyl-carrier-protein]:NAD+ oxidoreductase (rxn05994_c0), EC 1.3.1.9
   H+ + NADH + trans-2,3-Dehydroacyl-[acyl-carrier protein] -> NAD + Acyl-[acyl-carrier protein]  (cytosol)
   Genes: MAHDIM_03195
   KEGG R01403; MetaNetX MNXR106970

38. Acyl-[acyl-carrier protein]:NADP+ oxidoreductase (A-specific) (rxn05995_c0), EC 1.3.1.10, 1.3.1.104, 1.3.1.39
   H+ + NADPH + trans-2,3-Dehydroacyl-[acyl-carrier protein] -> NADP + Acyl-[acyl-carrier protein]  (cytosol)
   Genes: MAHDIM_03195
   KEGG R01404; MetaNetX MNXR106971

39. (3R)-3-Hydroxypalmitoyl-[acyl-carrier protein] hydro-lyase (rxn06698_c0), EC 4.2.1.59, 4.2.1.58, 4.2.1.60, 4.2.1.61
   R-3-hydroxypalmitoyl-acyl-carrierprotein- <-> H2O + 2-Hexadecenoyl-[acyl-carrier protein]  (cytosol)
   Genes: MAHDIM_03190 or MAHDIM_04635

40. rxn07579 (rxn07579_c0), EC 1.3.1.9
   H+ + NADH + (2E)-Octadecenoyl-[acp] -> NAD + Stearoyl-[acyl-carrier protein]  (cytosol)
   Genes: MAHDIM_03195
   KEGG R07765; MetaNetX MNXR111353

41. 3-hydroxyacyl-[acyl-carrier-protein] dehydratase (n-C12:1) (rxn07976_c0), EC 4.2.1.59, 4.2.1.58, 4.2.1.60, 4.2.1.61
   (R)-3-hydroxy-cis-dodec-5-enoyl-[acyl-carrier protein] -> H2O + trans-3-cis-5-dodecenoyl-[acyl-carrier protein]  (cytosol)
   Genes: MAHDIM_03190 or MAHDIM_04635

42. enoyl-[acyl-carrier-protein] reductase (NADH) (n-C12:1) (rxn08386_c0), EC 1.3.1.9
   H+ + NADH + trans-3-cis-5-dodecenoyl-[acyl-carrier protein] <-> NAD + cis-dodec-5-enoyl-[acyl-carrier protein]  (cytosol)
   Genes: MAHDIM_03195

43. enoyl-[acyl-carrier-protein] reductase (NADPH) (n-C12:1) (rxn08387_c0), EC 1.3.1.39, 1.3.1.10
   H+ + NADPH + trans-3-cis-5-dodecenoyl-[acyl-carrier protein] <-> NADP + cis-dodec-5-enoyl-[acyl-carrier protein]  (cytosol)
   Genes: MAHDIM_03195

44. 3-hydroxyacyl-[acyl-carrier-protein] dehydratase (n-C14:1) (rxn07977_c0), EC 4.2.1.59, 4.2.1.58, 4.2.1.60, 4.2.1.61
   (R)-3-hydroxy-cis-myristol-7-eoyl-[acyl-carrier protein] -> H2O + trans-3-cis-7-myristoleoyl-[acyl-carrier protein]  (cytosol)
   Genes: MAHDIM_03190 or MAHDIM_04635

45. enoyl-[acyl-carrier-protein] reductase (NADH) (n-C14:1) (rxn08390_c0), EC 1.3.1.9
   H+ + NADH + trans-3-cis-7-myristoleoyl-[acyl-carrier protein] <-> NAD + Tetradecenoyl-ACP  (cytosol)
   Genes: MAHDIM_03195

46. enoyl-[acyl-carrier-protein] reductase (NADPH) (n-C14:1) (rxn08391_c0), EC 1.3.1.39, 1.3.1.10
   H+ + NADPH + trans-3-cis-7-myristoleoyl-[acyl-carrier protein] <-> NADP + Tetradecenoyl-ACP  (cytosol)
   Genes: MAHDIM_03195

47. 3-hydroxyacyl-[acyl-carrier-protein] dehydratase (n-C16:1) (rxn07978_c0), EC 4.2.1.59, 4.2.1.58, 4.2.1.60, 4.2.1.61
   (R)-3-hydroxy-cis-palm-9-eoyl-[acyl-carrier protein] -> H2O + trans-3-cis-9-palmitoleoyl-[acyl-carrier protein]  (cytosol)
   Genes: MAHDIM_03190 or MAHDIM_04635

48. enoyl-[acyl-carrier-protein] reductase (NADH) (n-C16:1) (rxn08394_c0), EC 1.3.1.9
   H+ + NADH + trans-3-cis-9-palmitoleoyl-[acyl-carrier protein] <-> NAD + Hexadecenoyl-ACP  (cytosol)
   Genes: MAHDIM_03195

49. enoyl-[acyl-carrier-protein] reductase (NADPH) (n-C16:1) (rxn08395_c0), EC 1.3.1.39, 1.3.1.10
   H+ + NADPH + trans-3-cis-9-palmitoleoyl-[acyl-carrier protein] <-> NADP + Hexadecenoyl-ACP  (cytosol)
   Genes: MAHDIM_03195

50. 3-hydroxyacyl-[acyl-carrier-protein] dehydratase (n-C18:0) (rxn07979_c0), EC 4.2.1.59, 4.2.1.58, 4.2.1.60, 4.2.1.61
   R-3-Hydroxyoctadecanoyl-acyl-carrierprotein- -> H2O + trans-octadec-2-enoyl-[acyl-carrier protein]  (cytosol)
   Genes: MAHDIM_03190 or MAHDIM_04635
   KEGG R07764; MetaNetX MNXR94883

51. 3-hydroxyacyl-[acyl-carrier-protein] dehydratase (n-C18:1) (rxn07980_c0), EC 4.2.1.59, 4.2.1.58, 4.2.1.60, 4.2.1.61
   (R)-3-hydroxy-cis-vacc-11-enoyl-[acyl-carrier protein] -> H2O + trans-3-cis-11-vacceoyl-[acyl-carrier protein]  (cytosol)
   Genes: MAHDIM_03190 or MAHDIM_04635

52. enoyl-[acyl-carrier-protein] reductase (NADH) (n-C18:1) (rxn08398_c0), EC 1.3.1.9
   H+ + NADH + trans-3-cis-11-vacceoyl-[acyl-carrier protein] <-> NAD + Octadecenoyl-ACP  (cytosol)
   Genes: MAHDIM_03195

53. enoyl-[acyl-carrier-protein] reductase (NADPH) (n-C18:1) (rxn08399_c0), EC 1.3.1.39, 1.3.1.10
   H+ + NADPH + trans-3-cis-11-vacceoyl-[acyl-carrier protein] <-> NADP + Octadecenoyl-ACP  (cytosol)
   Genes: MAHDIM_03195

Genes: MAHDIM_07335, MAHDIM_00660, MAHDIM_00665, MAHDIM_03195, MAHDIM_04390, MAHDIM_03190, MAHDIM_04635, MAHDIM_04605, MAHDIM_04625